A KEGG organism pathway
Organism: Burkholderia multivorans DDS 15A-1 (Prokaryotes > Bacteria > Betaproteobacteria > Burkholderia)
Derived from the reference map by orthology, which does not show that the pathway is active here.

[Reactions]
di-trans,poly-cis-Undecaprenyl diphosphate => di-trans,poly-cis-Undecaprenyl phosphate. di-trans,poly-cis-Undecaprenyl diphosphate + H2O <=> di-trans,poly-cis-Undecaprenyl phosphate + Orthophosphate (R05627, EC 3.6.1.27). Catalysed by undecaprenyl-diphosphatase: DM80_325, uppP (DM80_760); undecaprenyl-diphosphatase: DM80_6110, DM80_4522.

The pathway described above: Teichoic acid biosynthesis - Burkholderia multivorans DDS 15A-1
KEGG pathway bmk00552
Class: Metabolism > Glycan biosynthesis and metabolism
